Fatty acid biosynthesis in Oryza sativa
Subsystem of Oryza_sativa_SEED_model (rtsantos3/RiceMM), a genome-scale metabolic model of Oryza sativa. It holds 25 reactions and 24 genes.
The model file names no subsystems; reactions are grouped by the subsystem or pathway that their identifiers have in BiGG, VMH, KEGG or MetaCyc, so a group may be only a fragment of its pathway.

- ATP + Acetyl-CoA + H2CO3 ⇌ ADP + Phosphate + H+ + Malonyl-CoA in the cytosol_0. Acetyl-CoA:carbon-dioxide ligase (ADP-forming) (EC 6.4.1.2), encoded by (LOC_Os05g22940.1 or LOC_Os10g21910.1) or (LOC_Os10g21910.1 or LOC_Os05g22940.1) or (LOC_Os05g22940.1 or LOC_Os10g21910.1).
- ATP + Acetyl-CoA + H2CO3 ⇌ ADP + Phosphate + H+ + Malonyl-CoA in the stroma_0. Acetyl-CoA:carbon-dioxide ligase (ADP-forming) (EC 6.4.1.2), encoded by (LOC_Os10g21910.1 or LOC_Os05g22940.1) or (LOC_Os10g21910.1 or LOC_Os05g22940.1) or (LOC_Os05g22940.1 or LOC_Os10g21910.1).
- H+ + Malonyl-CoA + ACP ⇌ CoA + Malonyl-acyl-carrierprotein- in the stroma_0. Malonyl CoA acyl carrier protein S malonyltransferase d0 (EC 2.3.1.39, 2.3.1.85, 2.3.1.86), encoded by LOC_Os03g18590.1.
- Octanoyl-ACP + Malonyl-acyl-carrierprotein- → CO2 + 3-oxodecanoyl-acp + ACP in the stroma_0. Octanoyl acyl carrier protein malonyl acyl carrier protein C acyltransferase decarboxylating d0 (EC 2.3.1.179, 2.3.1.180, 2.3.1.41), encoded by LOC_Os04g36800.1 or LOC_Os06g09630.1.
- NADPH + H+ + 3-oxodecanoyl-acp → NADP + (R)-3-Hydroxydecanoyl-[acyl-carrier protein] in the stroma_0. (3R)-3-Hydroxydecanoyl-[acyl-carrier-protein]:NADP+ oxidoreductase (EC 1.1.1.100, 2.3.1.85, 2.3.1.86), encoded by LOC_Os02g30060.1 or LOC_Os12g13930.1 or LOC_Os04g30760.1.
- Dodecanoyl-ACP + Malonyl-acyl-carrierprotein- → CO2 + 3-oxotetradecanoyl-acp + ACP in the stroma_0. dodecanoyl acyl carrier protein malonyl acyl carrier protein C acyltransferase decarboxylating d0 (EC 2.3.1.179, 2.3.1.180, 2.3.1.41), encoded by LOC_Os04g36800.1 or LOC_Os06g09630.1.
- NADP + HMA ⇌ NADPH + 3-oxotetradecanoyl-acp in the stroma_0. 3R 3 Hydroxytetradecanoyl acyl carrier protein NADP plus oxidoreductase d0 (EC 1.1.1.100, 2.3.1.85, 2.3.1.86), encoded by LOC_Os12g13930.1 or LOC_Os02g30060.1 or LOC_Os04g30760.1.
- Butyryl-ACP + Malonyl-acyl-carrierprotein- → CO2 + 3-Oxohexanoyl-[acp] + ACP in the stroma_0. butyryl acyl carrier protein malonyl acyl carrier protein C acyltransferase decarboxylating d0 (EC 2.3.1.179, 2.3.1.180, 2.3.1.41), encoded by LOC_Os04g36800.1 or LOC_Os06g09630.1.
- NADP + D-3-Hydroxyhexanoyl-[acp] ⇌ NADPH + 3-Oxohexanoyl-[acp] in the stroma_0. (3R)-3-Hydroxyhexanoyl-[acyl-carrier-protein]:NADP+ oxidoreductase (EC 1.1.1.100, 2.3.1.85, 2.3.1.86), encoded by LOC_Os04g30760.1 or LOC_Os02g30060.1 or LOC_Os12g13930.1.
- Decanoyl-ACP + Malonyl-acyl-carrierprotein- → CO2 + 3-oxododecanoyl-acp + ACP in the stroma_0. Decanoyl acyl carrier protein malonyl acyl carrier protein C acyltransferase decarboxylating d0 (EC 2.3.1.179, 2.3.1.180, 2.3.1.41), encoded by LOC_Os06g09630.1 or LOC_Os04g36800.1.
- NADP + D-3-Hydroxydodecanoyl-[acp] ⇌ NADPH + 3-oxododecanoyl-acp in the stroma_0. (3R)-3-Hydroxydodecanoyl-[acyl-carrier-protein]:NADP+ oxidoreductase (EC 1.1.1.100, 2.3.1.85, 2.3.1.86), encoded by LOC_Os02g30060.1 or LOC_Os12g13930.1 or LOC_Os04g30760.1.
- H+ + Hexanoyl-ACP + Malonyl-acyl-carrierprotein- → CO2 + 3-oxooctanoyl-acp + ACP in the stroma_0. hexanoyl acyl carrier protein malonyl acyl carrier protein C acyltransferase decarboxylating d0 (EC 2.3.1.179, 2.3.1.180, 2.3.1.41), encoded by LOC_Os06g09630.1 or LOC_Os04g36800.1.
- Acetyl-CoA + Malonyl-acyl-carrierprotein- → CoA + CO2 + Acetoacetyl-ACP in the stroma_0. FabH_d0 (EC 2.3.1.180), encoded by LOC_Os04g55060.1.
- ATP + CoA + Palmitate → PPi + AMP + H+ + Palmitoyl-CoA in the stroma_0. Palmitate:CoA ligase (AMP-forming) (EC 6.2.1.3), encoded by LOC_Os12g04990.1 or LOC_Os01g48910.2 or LOC_Os11g35400.1 or LOC_Os11g06880.1 or LOC_Os05g25310.1 or LOC_Os01g46750.1 or LOC_Os05g04170.1 or LOC_Os12g07110.1 or LOC_Os06g06350.1 or LOC_Os11g04980.1.
- ATP + CoA + Palmitate → PPi + AMP + H+ + Palmitoyl-CoA in the endoplasmic_Reticulum_0. Palmitate:CoA ligase (AMP-forming) (EC 6.2.1.3), encoded by LOC_Os05g25310.1 or LOC_Os05g04170.1 or LOC_Os12g07110.1 or LOC_Os06g06350.1 or LOC_Os01g46750.1 or LOC_Os11g04980.1 or LOC_Os11g06880.1 or LOC_Os01g48910.2 or LOC_Os12g04990.1 or LOC_Os11g35400.1.
- ATP + CoA + Palmitate → PPi + AMP + H+ + Palmitoyl-CoA in the peroxisome_0. Palmitate:CoA ligase (AMP-forming) (EC 6.2.1.3), encoded by LOC_Os11g06880.1 or LOC_Os11g35400.1 or LOC_Os12g04990.1 or LOC_Os01g48910.2 or LOC_Os12g07110.1 or LOC_Os05g04170.1 or LOC_Os06g06350.1 or LOC_Os01g46750.1 or LOC_Os11g04980.1 or LOC_Os05g25310.1.
- NADH + H+ + (2E)-Octenoyl-[acp] → NAD + Octanoyl-ACP in the stroma_0. Octanoyl acyl carrier protein malonyl CoA C acyltransferasedecarboxylating oxoacyl and enoyl reducing d0 (EC 1.3.1.9, 2.3.1.86), encoded by LOC_Os09g10600.1 or LOC_Os08g23810.1.
- D-3-Hydroxyhexanoyl-[acp] ⇌ H2O + (2E)-Hexenoyl-[acp] in the stroma_0. (3R)-3-Hydroxybutanoyl-[acyl-carrier-protein] hydro-lyase (EC 2.3.1.85, 2.3.1.86, 4.2.1.58), encoded by LOC_Os05g36000.1.
- NADH + H+ + (2E)-Hexenoyl-[acp] → NAD + Hexanoyl-ACP in the stroma_0. Hexanoyl acyl carrier protein malonyl CoA C acyltransferasedecarboxylating oxoacyl and enoyl reducing d0 (EC 1.3.1.9, 2.3.1.86), encoded by LOC_Os08g23810.1 or LOC_Os09g10600.1.
- D-3-Hydroxydodecanoyl-[acp] ⇌ H2O + (2E)-Dodecenoyl-[acp] in the stroma_0. (3R)-3-Hydroxybutanoyl-[acyl-carrier-protein] hydro-lyase (EC 2.3.1.85, 2.3.1.86, 4.2.1.58), encoded by LOC_Os05g36000.1.
- NADH + 2 H+ + (2E)-Dodecenoyl-[acp] → NAD + Dodecanoyl-ACP in the stroma_0. Dodecanoyl acyl carrier protein malonyl CoA C acyltransferasedecarboxylating oxoacyl and enoyl reducing d0 (EC 1.3.1.9, 2.3.1.86), encoded by LOC_Os08g23810.1 or LOC_Os09g10600.1.
- H2O + Dodecanoyl-ACP → H+ + ddca + ACP in the stroma_0. Dodecanoyl-[acyl-carrier-protein] hydrolase (EC 3.1.2.14, 3.1.2.21), encoded by unknown gene.
- HMA ⇌ H2O + (2E)-Tetradecenoyl-[acp] in the stroma_0. (3R)-3-Hydroxypalmitoyl-[acyl-carrier-protein] hydro-lyase (EC 2.3.1.85, 2.3.1.86, 4.2.1.59), encoded by LOC_Os05g36000.1.
- NADH + H+ + (2E)-Octadecenoyl-[acp] → NAD + Stearoyl-[acyl-carrier protein] in the stroma_0. rxn07579 (EC 1.3.1.-, 1.3.1.9), encoded by LOC_Os08g23810.1 or LOC_Os09g10600.1.
- H2O + Stearoyl-[acyl-carrier protein] → H+ + ocdca + ACP in the stroma_0. rxn11700 (EC 3.1.2.14), encoded by LOC_Os06g05130.1 or LOC_Os11g43820.1.

Genes: LOC_Os05g22940.1, LOC_Os10g21910.1, LOC_Os12g04990.1, LOC_Os01g48910.2, LOC_Os11g35400.1, LOC_Os11g06880.1, LOC_Os05g25310.1, LOC_Os01g46750.1, LOC_Os05g04170.1, LOC_Os12g07110.1, LOC_Os06g06350.1, LOC_Os11g04980.1, LOC_Os08g23810.1, LOC_Os09g10600.1, LOC_Os05g36000.1, LOC_Os04g30760.1, LOC_Os02g30060.1, LOC_Os12g13930.1, LOC_Os04g36800.1, LOC_Os06g09630.1, LOC_Os03g18590.1, LOC_Os04g55060.1, LOC_Os06g05130.1, LOC_Os11g43820.1